AGORA2 Escherichia coli 2864350: Alanine and aspartate metabolism
Organism: Escherichia coli 2864350
12 reactions and 17 genes.

- L-alanine <-> D-alanine in the cytosol. Alanine Racemase (EC 5.1.1.1), encoded by 1116025.3.1702.peg or 1116025.3.4748.peg. Rhea 20252; KEGG R00401; MetaNetX MNXR95693.
- 2 D-alanine + ATP -> ADP + D-Alanyl-D-alanine + proton + hydrogenphosphate in the cytosol. D-alanine--D-alanine ligase (EC 6.3.2.4), no gene assigned. MetaNetX MNXR614.
- D-alanine + Flavin adenine dinucleotide oxidized + Water -> Flavin adenine dinucleotide reduced + Ammonium + Pyruvate in the cytosol. D-Amino acid dehydrogenase (EC 1.4.99.1), encoded by EC2864350_RS08680 or WP_001266908.1. MetaNetX MNXR82105.
- N-acetyl-L-aspartate(2-) + Water -> Acetate + L-aspartate in the cytosol. N-Acetyl-L-Aspartate Amidohydrolase (EC 3.5.1.15), encoded by EC2864350_RS11530. MetaNetX MNXR101806.
- L-aspartate + ATP + L-citrulline -> AMP + N(omega)-(L-Arginino)succinate + proton + Diphosphate in the cytosol. Argininosuccinate Synthase (EC 6.3.4.5), encoded by 1116025.3.3767_23.peg. Rhea 10935; KEGG R01954; MetaNetX MNXR95949.
- N(omega)-(L-Arginino)succinate <-> L-arginine + Fumarate in the cytosol. Argininosuccinate Lyase (EC 4.3.2.1), encoded by 1116025.3.1625_25.peg or 1116025.3.4580_26.peg. Rhea 24023; KEGG R01086; MetaNetX MNXR95948.
- L-aspartate + ATP + L-glutamine + Water -> AMP + L-asparagine + L-glutamate + proton + Diphosphate in the cytosol. Asparagine Synthase (Glutamine-Hydrolysing) (EC 6.3.5.4), encoded by 1116025.3.1094_11.peg. Rhea 12231; KEGG R00578; MetaNetX MNXR96059.
- L-aspartate + ATP + Ammonium <-> ADP + L-asparagine + proton + hydrogenphosphate in the cytosol. L Aspartate ammonia ligase ADP forming, encoded by EC2864350_RS18210. MetaNetX MNXR93660.
- L-asparagine + Water -> L-aspartate + Ammonium in the cytosol. L-Asparagine Amidohydrolase / Cyanoamino Acid Metabolism / Nitrogen Metabolism Ec:3.5.1.1 Ec:3.5.1.38, encoded by 1116025.3.2250_16.peg or 1116025.3.3530_15.peg. MetaNetX MNXR81754.
- L-aspartate + ATP + Ammonium -> AMP + L-asparagine + proton + Diphosphate in the cytosol. asparagine synthetase (EC 6.3.1.1), encoded by 1116025.3.4360.peg. MetaNetX MNXR81756.
- L-aspartate -> Fumarate + Ammonium in the cytosol. L-aspartase (EC 4.3.1.1), encoded by WP_000069437.1 or EC2864350_RS24700. Rhea 16604; KEGG R00490; MetaNetX MNXR96099.
- 2-Oxoglutarate + L-aspartate <-> L-glutamate + Oxaloacetate in the cytosol. Aspartate Transaminase (EC 2.6.1.1), encoded by 1116025.3.1389.peg or 1116025.3.5036.peg. Rhea 21827; KEGG R00355; MetaNetX MNXR96079.